One subsystem of AGORA2 Enterococcus faecium TX0133B, a genome-scale metabolic model of Enterococcus faecium TX0133B, version 2.01: 137 reactions and 64 genes.

reaction | equation | compartment | EC | gene rule | PMID
14-methyl-hexa-decanoyl-ACP[acyl-carrier-protein] transferase | 14-methyl-hexa-decanoyl-ACP + Coenzyme A <=> acyl carrier protein + fa12coa,Anteiso-C17:0 CoA Anteisoheptadecanoyl-CoA | cytosol | 2.3.1.180 | HMPREF9526_RS03060 or HMPREF9526_RS01670 or fabD | -
2-methylbutanoyl-CoA[acyl-carrier-protein] transferase | 2-methylbutanoyl-CoA(4-) + acyl carrier protein <=> 2-methylbutanoyl-ACP,2-methylbutyryl-ACP + Coenzyme A | cytosol | 2.3.1.180 | HMPREF9526_RS01670 or fabD or HMPREF9526_RS03060 | -
12-methyl-tetra-decanoyl-ACP[acyl-carrier-protein] transferase | 12-methyl-tetra-decanoyl-ACP + Coenzyme A <=> acyl carrier protein + fa4coa,Anteiso-C15:0 CoA Anteisopentadecanoyl-CoA | cytosol | 2.3.1.180 | HMPREF9526_RS01670 or fabD or HMPREF9526_RS03060 | -
2-methylpropionyl-CoA[acyl-carrier-protein] transferase | acyl carrier protein + isobutyryl-CoA(4-) <=> 2-methylpropionyl-ACP,isobutyryl-ACP + Coenzyme A | cytosol | 2.3.1.180 | HMPREF9526_RS03060 or fabD or HMPREF9526_RS01670 | -
14-methyl-pentadecanoyl-ACP[acyl-carrier-protein] transferase | 14-methyl-pentadecanoyl-ACP + Coenzyme A <=> acyl carrier protein + fa6coa,Iso-C16:0 CoA Isohexadecanoyl-CoA | cytosol | 2.3.1.180 | HMPREF9526_RS03060 or fabD or HMPREF9526_RS01670 | -
15-methyl-hexa-decanoyl-ACP[acyl-carrier-protein] transferase | 15-methyl-hexa-decanoyl-ACP + Coenzyme A <=> acyl carrier protein + fa11coa, Iso-C17:0 CoA Isoheptadecanoyl-CoA | cytosol | 2.3.1.180 | HMPREF9526_RS03060 or fabD or HMPREF9526_RS01670 | -
13-methyl-tetra-decanoyl-ACP[acyl-carrier-protein] transferase | 13-methyl-tetra-decanoyl-ACP + Coenzyme A <=> acyl carrier protein + fa3coa,Iso-C15:0 CoA Isopentadecanoyl-CoA | cytosol | 2.3.1.180 | HMPREF9526_RS03060 or HMPREF9526_RS01670 or fabD | -
12-methyl-tridecanoyl-ACP[acyl-carrier-protein] transferase | 12-methyl-tridecanoyl-ACP + Coenzyme A <=> acyl carrier protein + fa1coa,Iso-C14:0 CoA Isotetradecanoyl-CoA | cytosol | 2.3.1.180 | fabD or HMPREF9526_RS01670 or HMPREF9526_RS03060 | -
3-methylbutanoyl-CoA[acyl-carrier-protein] transferase | acyl carrier protein + Isovaleryl-CoA <=> 3-methylbutanoyl-ACP,isovaleryl-ACP + Coenzyme A | cytosol | 2.3.1.180 | HMPREF9526_RS01670 or fabD or HMPREF9526_RS03060 | -
hexadecanoyl-ACP[acyl-carrier-protein] transferase | Coenzyme A + Palmitoyl-ACP (n-C16:0ACP) <=> acyl carrier protein + Palmitoyl-CoA (n-C16:0CoA) | cytosol | 2.3.1.180 | fabD or HMPREF9526_RS01670 or HMPREF9526_RS03060 | -
stearyl-ACP[acyl-carrier-protein] transferase | Coenzyme A + Octadecanoyl-ACP (n-C18:0ACP) <=> acyl carrier protein + Stearoyl-CoA (n-C18:0CoA) | cytosol | 2.3.1.180 | fabD or HMPREF9526_RS01670 or HMPREF9526_RS03060 | -
tetradecanoyl-ACP[acyl-carrier-protein] transferase | Coenzyme A + Myristoyl-ACP (n-C14:0ACP) <=> acyl carrier protein + Tetradecanoyl-CoA (n-C14:0CoA) | cytosol | 2.3.1.180 | HMPREF9526_RS03060 or HMPREF9526_RS01670 or fabD | -
myristoyl-1-acylglycerol-3-phosphate O-acyltransferase | 1-tetradecanoyl-sn-glycerol 3-phosphate + Tetradecanoyl-CoA (n-C14:0CoA) => Coenzyme A + 1,2-ditetradecanoyl-sn-glycerol 3-phosphate | cytosol | 2.3.1.51 | E6A31_RS11725 or HMPREF9526_RS02930 | -
CDP-diacylglycerol synthetase (n-C14:0) | CTP + proton + 1,2-ditetradecanoyl-sn-glycerol 3-phosphate => CDP-1,2-ditetradecanoylglycerol + Diphosphate | cytosol | 2.7.7.41 | HMPREF9526_RS05705 or WP_002296531.1 | -
Phosphatidylglycerol synthase (n-C14:0) | CDP-1,2-ditetradecanoylglycerol + Glycerol 3-phosphate => CMP + proton + Phosphatidylglycerophosphate (ditetradecanoyl, n-C14:0) | cytosol | 2.7.8.5 | HMPREF9526_RS13315 or HMPREF9526_RS11345 or pgsA | -
phosphatidylglycerol phosphate phosphatase (n-C14:0) | Water + Phosphatidylglycerophosphate (ditetradecanoyl, n-C14:0) => Phosphatidylglycerol (ditetradecanoyl, n-C14:0) + hydrogenphosphate | cytosol | 3.1.3.27 | E6A31_RS10080 | -
myristoyl-cardiolipin synthase | 2 Phosphatidylglycerol (ditetradecanoyl, n-C14:0) <=> cardiolipin (tetratetradecanoyl, n-C14:0) + Glycerol | cytosol | 2.7.8.- | HMPREF9526_RS11875 or HMPREF9526_RS09535 | -
palmitoyl-cardiolipin synthase | 2 Phosphatidylglycerol (dihexadecanoyl, n-C16:0) <=> cardiolipin (tetrahexadecanoyl, n-C16:0) + Glycerol | cytosol | 2.7.8.- | HMPREF9526_RS09535 or HMPREF9526_RS11875 | -
stearoyl-cardiolipin synthase | 2 Phosphatidylglycerol (dioctadecanoyl, n-C18:0) <=> cardiolipin (tetraoctadecanoyl, n-C18:0) + Glycerol | cytosol | 2.7.8.- | HMPREF9526_RS11875 or HMPREF9526_RS09535 | -
anteisopentadecanoyl-cardiolipin synthase | 2 Phosphatidylglycerol (12-methyl-tetradecanoyl, anteiso-C15) <=> cardiolipin (12-methyl-tetradecanoyl, anteiso-C15) + Glycerol | cytosol | 2.7.8.- | HMPREF9526_RS09535 or HMPREF9526_RS11875 | -
anteisoheptadecanoyl-cardiolipin synthase | 2 Phosphatidylglycerol (14-methyl-hexadecanoyl, anteiso-C17) <=> cardiolipin (14-methyl-hexadecanoyl, anteiso-C17) + Glycerol | cytosol | 2.7.8.- | HMPREF9526_RS11875 or HMPREF9526_RS09535 | -
isotetradecanoyl-cardiolipin synthase | 2 Phosphatidylglycerol (12-methyltridecanoyl, iso-C14) <=> cardiolipin (12-methyl-tridecanoyl, iso-C14) + Glycerol | cytosol | 2.7.8.- | HMPREF9526_RS09535 or HMPREF9526_RS11875 | -
isopentadecanoyl-cardiolipin synthase | 2 Phosphatidylglycerol (13-methyltetradecanoyl, iso-C15) <=> cardiolipin (13-methyl-tetradecanoyl, iso-C15) + Glycerol | cytosol | 2.7.8.- | HMPREF9526_RS11875 or HMPREF9526_RS09535 | -
isohexadecanoyl-cardiolipin synthase | 2 Phosphatidylglycerol (14-methylpentadecanoyl, iso-C16) <=> cardiolipin (14-methyl-pentadecanoyl, iso-C16) + Glycerol | cytosol | 2.7.8.- | HMPREF9526_RS11875 or HMPREF9526_RS09535 | -
isoheptadecanoyl-cardiolipin synthase | 2 Phosphatidylglycerol (15-methyl-hexadecanoyl, iso-C17) <=> cardiolipin (15-methyl-hexadecanoyl, iso-C17) + Glycerol | cytosol | 2.7.8.- | HMPREF9526_RS09535 or HMPREF9526_RS11875 | -
Glycerol dehydrogenase | Glycerol + Nicotinamide adenine dinucleotide => glycerone + proton + Nicotinamide adenine dinucleotide - reduced | cytosol | 1.1.1.6 | (HMPREF9526_RS12820 or E6A31_RS10395 or HMPREF9526_RS05310 or HMPREF9526_RS12825) or (HMPREF9526_RS12825 or HMPREF9526_RS05310 or E6A31_RS10395 or HMPREF9526_RS12820) | -
Glycerol Kinase | ATP + Glycerol => ADP + Glycerol 3-phosphate + proton | cytosol | 2.7.1.30 | HMPREF9526_RS13335 or WP_002294668.1 | -
glycerol-3-phosphate acyltransferase (C12:0) | Dodecanoyl-ACP (n-C12:0ACP) + Glycerol 3-phosphate => 1-acyl-sn-glycerol 3-phosphate(2-) + acyl carrier protein | cytosol | 2.3.1.15 | plsY or (HMPREF9526_RS02285 and HMPREF9526_RS00595) | -
1-tetradecanoyl-sn-glycerol 3-phosphate O-acyltransferase (n-C12:0) | 1-acyl-sn-glycerol 3-phosphate(2-) + Dodecanoyl-ACP (n-C12:0ACP) => acyl carrier protein + 1,2-didodecanoyl-sn-glycerol 3-phosphate | cytosol | 2.3.1.51 | E6A31_RS11725 or HMPREF9526_RS02930 | -
CDP-diacylglycerol synthetase (n-C12:0) | CTP + proton + 1,2-didodecanoyl-sn-glycerol 3-phosphate => CDP-1,2-didodecanoylglycerol + Diphosphate | cytosol | 2.7.7.41 | WP_002296531.1 or HMPREF9526_RS05705 | -
Phosphatidylglycerol synthase (n-C12:0) | CDP-1,2-didodecanoylglycerol + Glycerol 3-phosphate => CMP + proton + Phosphatidylglycerophosphate (didodecanoyl, n-C12:0) | cytosol | 2.7.8.5 | pgsA or HMPREF9526_RS11345 or HMPREF9526_RS13315 | -
phosphatidylglycerol phosphate phosphatase (n-C14:0) | Water + Phosphatidylglycerophosphate (didodecanoyl, n-C12:0) => Phosphatidylglycerol (didodecanoyl, n-C12:0) + hydrogenphosphate | cytosol | 3.1.3.27 | E6A31_RS10080 | -
glycerol-3-phosphate acyltransferase (C14:0) | Glycerol 3-phosphate + Myristoyl-ACP (n-C14:0ACP) => 1-tetradecanoyl-sn-glycerol 3-phosphate + acyl carrier protein | cytosol | 2.3.1.15 | plsY or (HMPREF9526_RS02285 and HMPREF9526_RS00595) | -
1-tetradecanoyl-sn-glycerol 3-phosphate O-acyltransferase (n-C14:0) | 1-tetradecanoyl-sn-glycerol 3-phosphate + Myristoyl-ACP (n-C14:0ACP) => acyl carrier protein + 1,2-ditetradecanoyl-sn-glycerol 3-phosphate | cytosol | 2.3.1.51 | HMPREF9526_RS02930 or E6A31_RS11725 | -
glycerol-3-phosphate acyltransferase (C14:1) | Glycerol 3-phosphate + cis-tetradec-7-enoyl-[acyl-carrier protein] (n-C14:1) => 1-tetradec-7-enoyl-sn-glycerol 3-phosphate + acyl carrier protein | cytosol | 2.3.1.15 | plsY or (HMPREF9526_RS02285 and HMPREF9526_RS00595) | -
1-tetradec-7-enoyl-sn-glycerol 3-phosphate O-acyltransferase (n-C14:1) | 1-tetradec-7-enoyl-sn-glycerol 3-phosphate + cis-tetradec-7-enoyl-[acyl-carrier protein] (n-C14:1) => acyl carrier protein + 1,2-ditetradec-7-enoyl-sn-glycerol 3-phosphate | cytosol | 2.3.1.51 | E6A31_RS11725 or HMPREF9526_RS02930 | -
CDP-diacylglycerol synthetase (n-C14:1) | CTP + proton + 1,2-ditetradec-7-enoyl-sn-glycerol 3-phosphate => CDP-1,2-ditetradec-7-enoylglycerol + Diphosphate | cytosol | 2.7.7.41 | HMPREF9526_RS05705 or WP_002296531.1 | -
Phosphatidylglycerol synthase (n-C14:1) | CDP-1,2-ditetradec-7-enoylglycerol + Glycerol 3-phosphate => CMP + proton + Phosphatidylglycerophosphate (ditetradec-7-enoyl, n-C14:1) | cytosol | 2.7.8.5 | pgsA or HMPREF9526_RS11345 or HMPREF9526_RS13315 | -
phosphatidylglycerol phosphate phosphatase (n-C14:1) | Water + Phosphatidylglycerophosphate (ditetradec-7-enoyl, n-C14:1) => Phosphatidylglycerol (ditetradec-7-enoyl, n-C14:1) + hydrogenphosphate | cytosol | 3.1.3.27 | E6A31_RS10080 | -
glycerol-3-phosphate acyltransferase (C16:0) | Glycerol 3-phosphate + Palmitoyl-ACP (n-C16:0ACP) => 1-hexadecanoyl-sn-glycerol 3-phosphate + acyl carrier protein | cytosol | 2.3.1.15 | plsY or (HMPREF9526_RS00595 and HMPREF9526_RS02285) | -
palmitoyl-1-acylglycerol-3-phosphate O-acyltransferase | 1-hexadecanoyl-sn-glycerol 3-phosphate + Palmitoyl-CoA (n-C16:0CoA) => Coenzyme A + 1,2-dihexadecanoyl-sn-glycerol 3-phosphate | cytosol | 2.3.1.51 | HMPREF9526_RS02930 or E6A31_RS11725 | -
CDP-diacylglycerol synthetase (n-C16:0) | CTP + proton + 1,2-dihexadecanoyl-sn-glycerol 3-phosphate => CDP-1,2-dihexadecanoylglycerol + Diphosphate | cytosol | 2.7.7.41 | HMPREF9526_RS05705 or WP_002296531.1 | -
Phosphatidylglycerol synthase (n-C16:0) | CDP-1,2-dihexadecanoylglycerol + Glycerol 3-phosphate => CMP + proton + Phosphatidylglycerophosphate (dihexadecanoyl, n-C16:0) | cytosol | 2.7.8.5 | HMPREF9526_RS13315 or HMPREF9526_RS11345 or pgsA | -
phosphatidylglycerol phosphate phosphatase (n-C16:0) | Water + Phosphatidylglycerophosphate (dihexadecanoyl, n-C16:0) => Phosphatidylglycerol (dihexadecanoyl, n-C16:0) + hydrogenphosphate | cytosol | 3.1.3.27 | E6A31_RS10080 | -
1-hexadecanoyl-sn-glycerol 3-phosphate O-acyltransferase (n-C16:0) | 1-hexadecanoyl-sn-glycerol 3-phosphate + Palmitoyl-ACP (n-C16:0ACP) => acyl carrier protein + 1,2-dihexadecanoyl-sn-glycerol 3-phosphate | cytosol | 2.3.1.51 | HMPREF9526_RS02930 or E6A31_RS11725 | -
glycerol-3-phosphate acyltransferase (C16:1) | Glycerol 3-phosphate + cis-hexadec-9-enoyl-[acyl-carrier protein] (n-C16:1) => 1-hexadec-9-enoyl-sn-glycerol 3-phosphate + acyl carrier protein | cytosol | 2.3.1.15 | plsY or (HMPREF9526_RS00595 and HMPREF9526_RS02285) | -
1-hexadec-7-enoyl-sn-glycerol 3-phosphate O-acyltransferase (n-C16:1) | 1-hexadec-9-enoyl-sn-glycerol 3-phosphate + cis-hexadec-9-enoyl-[acyl-carrier protein] (n-C16:1) => acyl carrier protein + 1,2-dihexadec-9-enoyl-sn-glycerol 3-phosphate | cytosol | 2.3.1.51 | HMPREF9526_RS02930 or E6A31_RS11725 | -
CDP-diacylglycerol synthetase (n-C16:1) | CTP + proton + 1,2-dihexadec-9-enoyl-sn-glycerol 3-phosphate => CDP-1,2-dihexadec-9-enoylglycerol + Diphosphate | cytosol | 2.7.7.41 | HMPREF9526_RS05705 or WP_002296531.1 | -
Phosphatidylglycerol synthase (n-C16:1) | CDP-1,2-dihexadec-9-enoylglycerol + Glycerol 3-phosphate => CMP + proton + Phosphatidylglycerophosphate (dihexadec-9-enoyl, n-C16:1) | cytosol | 2.7.8.5 | pgsA or HMPREF9526_RS11345 or HMPREF9526_RS13315 | -
phosphatidylglycerol phosphate phosphatase (n-C16:1) | Water + Phosphatidylglycerophosphate (dihexadec-9-enoyl, n-C16:1) => Phosphatidylglycerol (dihexadec-9-enoyl, n-C16:1) + hydrogenphosphate | cytosol | 3.1.3.27 | E6A31_RS10080 | -
glycerol-3-phosphate acyltransferase (C18:0) | Glycerol 3-phosphate + Octadecanoyl-ACP (n-C18:0ACP) => 1-octadecanoyl-sn-glycerol 3-phosphate + acyl carrier protein | cytosol | 2.3.1.15 | plsY or (HMPREF9526_RS00595 and HMPREF9526_RS02285) | -
stearoyl-1-acylglycerol-3-phosphate O-acyltransferase | 1-octadecanoyl-sn-glycerol 3-phosphate + Stearoyl-CoA (n-C18:0CoA) => Coenzyme A + 1,2-dioctadecanoyl-sn-glycerol 3-phosphate | cytosol | 2.3.1.51 | E6A31_RS11725 or HMPREF9526_RS02930 | -
CDP-diacylglycerol synthetase (n-C18:0) | CTP + proton + 1,2-dioctadecanoyl-sn-glycerol 3-phosphate => CDP-1,2-dioctadecanoylglycerol + Diphosphate | cytosol | 2.7.7.41 | WP_002296531.1 or HMPREF9526_RS05705 | -
Phosphatidylglycerol synthase (n-C18:0) | CDP-1,2-dioctadecanoylglycerol + Glycerol 3-phosphate => CMP + proton + Phosphatidylglycerophosphate (dioctadecanoyl, n-C18:0) | cytosol | 2.7.8.5 | HMPREF9526_RS13315 or pgsA or HMPREF9526_RS11345 | -
phosphatidylglycerol phosphate phosphatase (n-C18:0) | Water + Phosphatidylglycerophosphate (dioctadecanoyl, n-C18:0) => Phosphatidylglycerol (dioctadecanoyl, n-C18:0) + hydrogenphosphate | cytosol | 3.1.3.27 | E6A31_RS10080 | -
Phosphatidylserine syntase (n-C18:0) | CDP-1,2-dioctadecanoylglycerol + L-serine => CMP + proton + phosphatidylserine (dioctadecanoyl, n-C18:0) | cytosol | 2.7.8.8 | - | -
Phosphatidylserine decarboxylase (n-C18:0) | proton + phosphatidylserine (dioctadecanoyl, n-C18:0) => Carbon dioxide + phosphatidylethanolamine (dioctadecanoyl, n-C18:0) | cytosol | 4.1.1.65 | - | -
1-octadecanoyl-sn-glycerol 3-phosphate O-acyltransferase (n-C18:0) | 1-octadecanoyl-sn-glycerol 3-phosphate + Octadecanoyl-ACP (n-C18:0ACP) => acyl carrier protein + 1,2-dioctadecanoyl-sn-glycerol 3-phosphate | cytosol | 2.3.1.51 | HMPREF9526_RS02930 or E6A31_RS11725 | -
glycerol-3-phosphate acyltransferase (C18:1) | Glycerol 3-phosphate + cis-octadec-11-enoyl-[acyl-carrier protein] (n-C18:1) => 1-octadec-11-enoyl-sn-glycerol 3-phosphate + acyl carrier protein | cytosol | 2.3.1.15 | plsY or (HMPREF9526_RS00595 and HMPREF9526_RS02285) | -
1-octadec-7-enoyl-sn-glycerol 3-phosphate O-acyltransferase (n-C18:1) | 1-octadec-11-enoyl-sn-glycerol 3-phosphate + cis-octadec-11-enoyl-[acyl-carrier protein] (n-C18:1) => acyl carrier protein + 1,2-dioctadec-11-enoyl-sn-glycerol 3-phosphate | cytosol | 2.3.1.51 | E6A31_RS11725 or HMPREF9526_RS02930 | -
CDP-diacylglycerol synthetase (n-C18:1) | CTP + proton + 1,2-dioctadec-11-enoyl-sn-glycerol 3-phosphate => CDP-1,2-dioctadec-11-enoylglycerol + Diphosphate | cytosol | 2.7.7.41 | HMPREF9526_RS05705 or WP_002296531.1 | -
Phosphatidylglycerol synthase (n-C18:1) | CDP-1,2-dioctadec-11-enoylglycerol + Glycerol 3-phosphate => CMP + proton + Phosphatidylglycerophosphate (dioctadec-11-enoyl, n-C18:1) | cytosol | 2.7.8.5 | HMPREF9526_RS11345 or pgsA or HMPREF9526_RS13315 | -
phosphatidylglycerol phosphate phosphatase (n-C18:1) | Water + Phosphatidylglycerophosphate (dioctadec-11-enoyl, n-C18:1) => Phosphatidylglycerol (dioctadec-11-enoyl, n-C18:1) + hydrogenphosphate | cytosol | 3.1.3.27 | E6A31_RS10080 | -
anteisopentadecanoyl-glycerol-3-phosphate O-acyltransferase | fa4coa,Anteiso-C15:0 CoA Anteisopentadecanoyl-CoA + Glycerol 3-phosphate + proton => 1-anteisopentadecanoyl-sn-glycerol 3-phosphate (12-methyl-tetradecanoyl, anteiso-C15) + Coenzyme A | cytosol | 2.3.1.15 | plsY or (HMPREF9526_RS02285 and HMPREF9526_RS00595) | -
anteisopentadecanoyl-1-acylglycerol-3-phosphate O-acyltransferase | 1-anteisopentadecanoyl-sn-glycerol 3-phosphate (12-methyl-tetradecanoyl, anteiso-C15) + fa4coa,Anteiso-C15:0 CoA Anteisopentadecanoyl-CoA => Coenzyme A + proton + 1,2-dianteisopentadecanoyl-sn-glycerol 3-phosphate (12-methyl-tetradecanoyl, anteiso-C15) | cytosol | 2.3.1.51 | E6A31_RS11725 or HMPREF9526_RS02930 | -
anteisopentadecanoyl-phosphatidate cytidylyltransferase | CTP + proton + 1,2-dianteisopentadecanoyl-sn-glycerol 3-phosphate (12-methyl-tetradecanoyl, anteiso-C15) => CDP-1,2-dianteisopentadecanoylglycerol (12-methyl-tetradecanoyl, anteiso-C15) + Diphosphate | cytosol | 2.7.7.41 | WP_002296531.1 or HMPREF9526_RS05705 | -
anteisopentadecanoyl-CDPdiacylglycerolsn-glycerol-3-phosphate 3-phosphatidyltransferase | CDP-1,2-dianteisopentadecanoylglycerol (12-methyl-tetradecanoyl, anteiso-C15) + Glycerol 3-phosphate => CMP + proton + Phosphatidylglycerophosphate (12-methyl-tetradecanoyl, anteiso-C15) | cytosol | 2.7.8.5 | HMPREF9526_RS13315 or HMPREF9526_RS11345 or pgsA | -
anteisopentadecanoyl-Phosphatidylglycerophosphate phosphohydrolase | Water + Phosphatidylglycerophosphate (12-methyl-tetradecanoyl, anteiso-C15) => Phosphatidylglycerol (12-methyl-tetradecanoyl, anteiso-C15) + hydrogenphosphate | cytosol | 3.1.3.27 | E6A31_RS10080 | -
anteisoheptadecanoyl-glycerol-3-phosphate O-acyltransferase | fa12coa,Anteiso-C17:0 CoA Anteisoheptadecanoyl-CoA + Glycerol 3-phosphate => 1-anteisoheptadecanoyl-sn-glycerol 3-phosphate (14-methyl-hexadecanoyl, anteiso-C17) + Coenzyme A | cytosol | 2.3.1.15 | plsY or (HMPREF9526_RS02285 and HMPREF9526_RS00595) | -
anteisoheptadecanoyl-1-acylglycerol-3-phosphate O-acyltransferase | 1-anteisoheptadecanoyl-sn-glycerol 3-phosphate (14-methyl-hexadecanoyl, anteiso-C17) + fa12coa,Anteiso-C17:0 CoA Anteisoheptadecanoyl-CoA => Coenzyme A + 1,2-dianteisoheptadecanoyl-sn-glycerol 3-phosphate (14-methyl-hexadecanoyl, anteiso-C17) | cytosol | 2.3.1.51 | E6A31_RS11725 or HMPREF9526_RS02930 | -
anteisoheptadecanoyl-phosphatidate cytidylyltransferase | CTP + proton + 1,2-dianteisoheptadecanoyl-sn-glycerol 3-phosphate (14-methyl-hexadecanoyl, anteiso-C17) => CDP-1,2-dianteisoheptadecanoylglycerol (14-methyl-hexadecanoyl, anteiso-C17) + Diphosphate | cytosol | 2.7.7.41 | HMPREF9526_RS05705 or WP_002296531.1 | -
anteisoheptadecanoyl-CDPdiacylglycerolsn-glycerol-3-phosphate 3-phosphatidyltransferase | CDP-1,2-dianteisoheptadecanoylglycerol (14-methyl-hexadecanoyl, anteiso-C17) + Glycerol 3-phosphate => CMP + proton + Phosphatidylglycerophosphate (14-methyl-hexadecanoyl, anteiso-C17) | cytosol | 2.7.8.5 | HMPREF9526_RS13315 or HMPREF9526_RS11345 or pgsA | -
anteisoheptadecanoyl-Phosphatidylglycerophosphate phosphohydrolase | Water + Phosphatidylglycerophosphate (14-methyl-hexadecanoyl, anteiso-C17) => Phosphatidylglycerol (14-methyl-hexadecanoyl, anteiso-C17) + hydrogenphosphate | cytosol | 3.1.3.27 | E6A31_RS10080 | -
anteisoheptadecanoyl-CDPdiacylglycerol-serine O-phosphatidyltransferase | CDP-1,2-dianteisoheptadecanoylglycerol (14-methyl-hexadecanoyl, anteiso-C17) + L-serine => CMP + proton + Phosphatidylserine (14-methyl-hexadecanoyl, anteiso-C17) | cytosol | 2.7.8.8 | - | -
anteisoheptadecanoyl-phosphatidylserine decarboxylase | proton + Phosphatidylserine (14-methyl-hexadecanoyl, anteiso-C17) => Carbon dioxide + Phosphatidylethanolamine (14-methyl-hexadecanoyl, anteiso-C17) | cytosol | 4.1.1.65 | - | -
anteisoheptadecanoyl-phosphatidic acid phosphatase | Water + 1,2-dianteisoheptadecanoyl-sn-glycerol 3-phosphate (14-methyl-hexadecanoyl, anteiso-C17) => 1,2-Dianteisoheptadecanoyl-sn-glycerol + hydrogenphosphate | cytosol | 3.1.3.4 | - | -
anteisoheptadecanoyl-UDP-glucosyltransferase (monoglucosyl) | 1,2-Dianteisoheptadecanoyl-sn-glycerol + UDPglucose <=> proton + Monoglucosyl-1,2 dianteisoheptadecanoylglycerol + UDP | cytosol | - | - | -
anteisoheptadecanoyl-UDP-glucosyltransferase (diglucosyl) | Monoglucosyl-1,2 dianteisoheptadecanoylglycerol + UDPglucose <=> Diglucosyl-1,2 dianteisoheptadecanoylglycerol + proton + UDP | cytosol | - | - | -
anteisoheptadecanoyl-Diacylglycerol kinase | 1,2-Dianteisoheptadecanoyl-sn-glycerol + ATP => ADP + proton + 1,2-dianteisoheptadecanoyl-sn-glycerol 3-phosphate (14-methyl-hexadecanoyl, anteiso-C17) | cytosol | 2.7.1.107 | WP_002321307.1 or E6A31_RS07250 or HMPREF9526_RS09320 or E6A31_RS04595 or E6A31_RS07520 or WP_002294549.1 | -
isotetradecanoyl-glycerol-3-phosphate O-acyltransferase | Glycerol 3-phosphate + proton + fa1coa,Iso-C14:0 CoA Isotetradecanoyl-CoA => 1-isotetradecanoyl-sn-glycerol 3-phosphate (12-methyl-tridecanoyl, iso-C14) + Coenzyme A | cytosol | 2.3.1.15 | plsY or (HMPREF9526_RS02285 and HMPREF9526_RS00595) | -
isotetradecanoyl-1-acylglycerol-3-phosphate O-acyltransferase | 1-isotetradecanoyl-sn-glycerol 3-phosphate (12-methyl-tridecanoyl, iso-C14) + fa1coa,Iso-C14:0 CoA Isotetradecanoyl-CoA => Coenzyme A + proton + 1,2-diisotetradecanoyl-sn-glycerol 3-phosphate (12-methyl-tridecanoyl, iso-C14) | cytosol | 2.3.1.51 | HMPREF9526_RS02930 or E6A31_RS11725 | -
isotetradecanoyl-phosphatidate cytidylyltransferase | CTP + proton + 1,2-diisotetradecanoyl-sn-glycerol 3-phosphate (12-methyl-tridecanoyl, iso-C14) => CDP-1,2-diisotetradecanoylglycerol (12-methyl-tridecanoyl, iso-C14) + Diphosphate | cytosol | 2.7.7.41 | HMPREF9526_RS05705 or WP_002296531.1 | -
isotetradecanoyl-CDPdiacylglycerolsn-glycerol-3-phosphate 3-phosphatidyltransferase | CDP-1,2-diisotetradecanoylglycerol (12-methyl-tridecanoyl, iso-C14) + Glycerol 3-phosphate => CMP + proton + Phosphatidylglycerophosphate (12-methyltridecanoyl, iso-C14) | cytosol | 2.7.8.5 | pgsA or HMPREF9526_RS11345 or HMPREF9526_RS13315 | -
isotetradecanoyl-Phosphatidylglycerophosphate phosphohydrolase | Water + Phosphatidylglycerophosphate (12-methyltridecanoyl, iso-C14) => Phosphatidylglycerol (12-methyltridecanoyl, iso-C14) + hydrogenphosphate | cytosol | 3.1.3.27 | E6A31_RS10080 | -
isopentadecanoyl-glycerol-3-phosphate O-acyltransferase | Glycerol 3-phosphate + proton + fa3coa,Iso-C15:0 CoA Isopentadecanoyl-CoA => 1-isopentadecanoyl-sn-glycerol 3-phosphate (13-methyl-tetradecanoyl, iso-C15) + Coenzyme A | cytosol | 2.3.1.15 | plsY or (HMPREF9526_RS00595 and HMPREF9526_RS02285) | -
isopentadecanoyl-1-acylglycerol-3-phosphate O-acyltransferase | 1-isopentadecanoyl-sn-glycerol 3-phosphate (13-methyl-tetradecanoyl, iso-C15) + fa3coa,Iso-C15:0 CoA Isopentadecanoyl-CoA => Coenzyme A + proton + 1,2-diisopentadecanoyl-sn-glycerol 3-phosphate (13-methyl-tetradecanoyl, iso-C15) | cytosol | 2.3.1.51 | E6A31_RS11725 or HMPREF9526_RS02930 | -
isopentadecanoyl-phosphatidate cytidylyltransferase | CTP + proton + 1,2-diisopentadecanoyl-sn-glycerol 3-phosphate (13-methyl-tetradecanoyl, iso-C15) => CDP-1,2-diisopentadecanoylglycerol (13-methyl-tetradecanoyl, iso-C15) + Diphosphate | cytosol | 2.7.7.41 | HMPREF9526_RS05705 or WP_002296531.1 | -
isopentadecanoyl-CDPdiacylglycerolsn-glycerol-3-phosphate 3-phosphatidyltransferase | CDP-1,2-diisopentadecanoylglycerol (13-methyl-tetradecanoyl, iso-C15) + Glycerol 3-phosphate => CMP + proton + Phosphatidylglycerophosphate (13-methyltetradecanoyl, iso-C15) | cytosol | 2.7.8.5 | pgsA or HMPREF9526_RS11345 or HMPREF9526_RS13315 | -
isopentadecanoyl-Phosphatidylglycerophosphate phosphohydrolase | Water + Phosphatidylglycerophosphate (13-methyltetradecanoyl, iso-C15) => Phosphatidylglycerol (13-methyltetradecanoyl, iso-C15) + hydrogenphosphate | cytosol | 3.1.3.27 | E6A31_RS10080 | -
isohexadecanoyl-glycerol-3-phosphate O-acyltransferase | Glycerol 3-phosphate + proton + fa6coa,Iso-C16:0 CoA Isohexadecanoyl-CoA => 1-isohexadecanoyl-sn-glycerol 3-phosphate (14-methyl-pentadecanoyl, iso-C16) + Coenzyme A | cytosol | 2.3.1.15 | plsY or (HMPREF9526_RS00595 and HMPREF9526_RS02285) | -
isohexadecanoyl-1-acylglycerol-3-phosphate O-acyltransferase | 1-isohexadecanoyl-sn-glycerol 3-phosphate (14-methyl-pentadecanoyl, iso-C16) + fa6coa,Iso-C16:0 CoA Isohexadecanoyl-CoA => Coenzyme A + proton + 1,2-diisohexadecanoyl-sn-glycerol 3-phosphate (14-methyl-pentadecanoyl, iso-C16) | cytosol | 2.3.1.51 | E6A31_RS11725 or HMPREF9526_RS02930 | -
isohexadecanoyl-phosphatidate cytidylyltransferase | CTP + proton + 1,2-diisohexadecanoyl-sn-glycerol 3-phosphate (14-methyl-pentadecanoyl, iso-C16) => CDP-1,2-diisohexadecanoylglycerol (14-methyl-pentadecanoyl, iso-C16) + Diphosphate | cytosol | 2.7.7.41 | WP_002296531.1 or HMPREF9526_RS05705 | -
isohexadecanoyl-CDPdiacylglycerolsn-glycerol-3-phosphate 3-phosphatidyltransferase | CDP-1,2-diisohexadecanoylglycerol (14-methyl-pentadecanoyl, iso-C16) + Glycerol 3-phosphate => CMP + proton + Phosphatidylglycerophosphate (14-methylpentadecanoyl, iso-C16) | cytosol | 2.7.8.5 | HMPREF9526_RS13315 or HMPREF9526_RS11345 or pgsA | -
isohexadecanoyl-Phosphatidylglycerophosphate phosphohydrolase | Water + Phosphatidylglycerophosphate (14-methylpentadecanoyl, iso-C16) => Phosphatidylglycerol (14-methylpentadecanoyl, iso-C16) + hydrogenphosphate | cytosol | 3.1.3.27 | E6A31_RS10080 | -
isoheptadecanoyl-glycerol-3-phosphate O-acyltransferase | Glycerol 3-phosphate + fa11coa, Iso-C17:0 CoA Isoheptadecanoyl-CoA => 1-isoheptadecanoyl-sn-glycerol 3-phosphate (15-methyl-hexadecanoyl, iso-C17) + Coenzyme A | cytosol | 2.3.1.15 | plsY or (HMPREF9526_RS00595 and HMPREF9526_RS02285) | -
isoheptadecanoyl-1-acylglycerol-3-phosphate O-acyltransferase | 1-isoheptadecanoyl-sn-glycerol 3-phosphate (15-methyl-hexadecanoyl, iso-C17) + fa11coa, Iso-C17:0 CoA Isoheptadecanoyl-CoA => Coenzyme A + 1,2-diisoheptadecanoyl-sn-glycerol 3-phosphate (15-methyl-hexadecanoyl, iso-C17) | cytosol | 2.3.1.51 | HMPREF9526_RS02930 or E6A31_RS11725 | -
isoheptadecanoyl-phosphatidate cytidylyltransferase | CTP + proton + 1,2-diisoheptadecanoyl-sn-glycerol 3-phosphate (15-methyl-hexadecanoyl, iso-C17) => CDP-1,2-diisoheptadecanoylglycerol (15-methyl-hexadecanoyl, iso-C17) + Diphosphate | cytosol | 2.7.7.41 | WP_002296531.1 or HMPREF9526_RS05705 | -
isoheptadecanoyl-CDPdiacylglycerolsn-glycerol-3-phosphate 3-phosphatidyltransferase | CDP-1,2-diisoheptadecanoylglycerol (15-methyl-hexadecanoyl, iso-C17) + Glycerol 3-phosphate => CMP + proton + Phosphatidylglycerophosphate (15-methyl-hexadecanoyl, iso-C17) | cytosol | 2.7.8.5 | pgsA or HMPREF9526_RS11345 or HMPREF9526_RS13315 | -
isoheptadecanoyl-Phosphatidylglycerophosphate phosphohydrolase | Water + Phosphatidylglycerophosphate (15-methyl-hexadecanoyl, iso-C17) => Phosphatidylglycerol (15-methyl-hexadecanoyl, iso-C17) + hydrogenphosphate | cytosol | 3.1.3.27 | E6A31_RS10080 | -
isoheptadecanoyl-CDPdiacylglycerol-serine O-phosphatidyltransferase | CDP-1,2-diisoheptadecanoylglycerol (15-methyl-hexadecanoyl, iso-C17) + L-serine => CMP + proton + Phosphatidylserine (15-methyl-hexadecanoyl, iso-C17) | cytosol | 2.7.8.8 | - | -
isoheptadecanoyl-phosphatidylserine decarboxylase | proton + Phosphatidylserine (15-methyl-hexadecanoyl, iso-C17) => Carbon dioxide + Phosphatidylethanolamine (15-methyl-hexadecanoyl, iso-C17) | cytosol | 4.1.1.65 | - | -
isoheptadecanoyl-phosphatidic acid phosphatase | Water + 1,2-diisoheptadecanoyl-sn-glycerol 3-phosphate (15-methyl-hexadecanoyl, iso-C17) => 1,2-Diisoheptadecanoyl-sn-glycerol + hydrogenphosphate | cytosol | 3.1.3.4 | - | -
isoheptadecanoyl-Diacylglycerol kinase | 1,2-Diisoheptadecanoyl-sn-glycerol + ATP => ADP + proton + 1,2-diisoheptadecanoyl-sn-glycerol 3-phosphate (15-methyl-hexadecanoyl, iso-C17) | cytosol | 2.7.1.107 | HMPREF9526_RS09320 or E6A31_RS04595 or E6A31_RS07520 or WP_002294549.1 or E6A31_RS07250 or WP_002321307.1 | -
glycerol-3-phosphate cytidylyltransferase | CTP + Glycerol 3-phosphate + proton => CDPglycerol + Diphosphate | cytosol | 2.7.7.39 | - | -
Glycerol-3-Phosphate Dehydrogenase (NAD) | Glycerol 3-phosphate + Nicotinamide adenine dinucleotide <=> Dihydroxyacetone phosphate + proton + Nicotinamide adenine dinucleotide - reduced | cytosol | 1.1.1.94 | (HMPREF9526_RS09465 or HMPREF9526_RS05460) or (HMPREF9526_RS09465 or HMPREF9526_RS05460) | -
Alkaline Phosphatase | Dihydroxyacetone phosphate + Water => glycerone + hydrogenphosphate | cytosol | 3.1.3.1 | WP_002321113.1 or WP_002288584.1 | -
glycerol-3-phosphate dehydrogenase (NADP) | Glycerol 3-phosphate + Nicotinamide adenine dinucleotide phosphate => Dihydroxyacetone phosphate + proton + Nicotinamide adenine dinucleotide phosphate - reduced | cytosol | 1.1.1.94 | (HMPREF9526_RS09465 or HMPREF9526_RS05460) or (HMPREF9526_RS05460 or HMPREF9526_RS09465) | -
glycerol-3-phosphate dehydrogenase (ubiquinone-8) | Glycerol 3-phosphate + Ubiquinone-8 => Dihydroxyacetone phosphate + Ubiquinol-8 | cytosol | 1.1.99.5 | E6A31_RS10220 or WP_002321437.1 | -
glycerol 3 phosphate dehydrogenase FAD | Flavin adenine dinucleotide oxidized + Glycerol 3-phosphate => Dihydroxyacetone phosphate + Flavin adenine dinucleotide reduced | cytosol | 1.1.5.3 | E6A31_RS10220 or WP_002321437.1 | -
glycerol 3 phosphate oxidase | Glycerol 3-phosphate + O2 => Dihydroxyacetone phosphate + Hydrogen peroxide | cytosol | 1.1.3.21 | HMPREF9526_RS13330 or WP_002294666.1 | -
Glycerophosphodiester glycerophosphohydrolase | Glycerophosphodiester + Water <=> Glycerol 3-phosphate + proton + alcohol | cytosol | - | E6A31_RS09585 | -
N-Acyl-L-amino-acid amidohydrolase | N-Acyl-L-amino acid + Water <=> R total + proton + L-2-Amino acid | cytosol | - | WP_002295137.1 | -
apolipoprotein N acyl transferase | Acetyl-CoA + Water + 2,3,4,5-Tetrahydrodipicolinate <=> N Acetyl L 2 amino 6 oxopimelate + Coenzyme A | cytosol | 2.3.1.- | 749524.3.693.peg | -
CTP:D-fructose-6-phosphate 1-phosphotransferase | CTP + D-Fructose 6-phosphate <=> CDP + D-Fructose 1,6-bisphosphate + proton | cytosol | - | HMPREF9526_RS01145 or HMPREF9526_RS09935 or HMPREF9526_RS11080 | -
diacylglycerol kinase (n-C12:0) | 1,2-Diacyl-sn-glycerol (didodecanoyl, n-C12:0) + ATP => ADP + proton + 1,2-didodecanoyl-sn-glycerol 3-phosphate | cytosol | 2.7.1.107 | HMPREF9526_RS09320 or WP_002294549.1 or E6A31_RS04595 or E6A31_RS07520 or WP_002321307.1 or E6A31_RS07250 | -
diacylglycerol kinase (n-C14:0) | 1,2-Diacyl-sn-glycerol (ditetradecanoyl, n-C14:0) + ATP => ADP + proton + 1,2-ditetradecanoyl-sn-glycerol 3-phosphate | cytosol | 2.7.1.107 | WP_002321307.1 or E6A31_RS07250 or HMPREF9526_RS09320 or WP_002294549.1 or E6A31_RS04595 or E6A31_RS07520 | -
diacylglycerol kinase (n-C14:1) | 1,2-Diacyl-sn-glycerol (ditetradec-7-enoyl, n-C14:1) + ATP => ADP + proton + 1,2-ditetradec-7-enoyl-sn-glycerol 3-phosphate | cytosol | 2.7.1.107 | WP_002321307.1 or E6A31_RS07250 or E6A31_RS07520 or E6A31_RS04595 or WP_002294549.1 or HMPREF9526_RS09320 | -
diacylglycerol kinase (n-C16:0) | 1,2-Diacyl-sn-glycerol (dihexadecanoyl, n-C16:0) + ATP => ADP + proton + 1,2-dihexadecanoyl-sn-glycerol 3-phosphate | cytosol | 2.7.1.107 | WP_002321307.1 or E6A31_RS07250 or E6A31_RS04595 or E6A31_RS07520 or WP_002294549.1 or HMPREF9526_RS09320 | -
diacylglycerol kinase (n-C16:1) | 1,2-Diacyl-sn-glycerol (dihexadec-9-enoyl, n-C16:1) + ATP => ADP + proton + 1,2-dihexadec-9-enoyl-sn-glycerol 3-phosphate | cytosol | 2.7.1.107 | E6A31_RS07250 or WP_002321307.1 or HMPREF9526_RS09320 or WP_002294549.1 or E6A31_RS04595 or E6A31_RS07520 | -
diacylglycerol kinase (n-C18:0) | 1,2-Diacyl-sn-glycerol (dioctadecanoyl, n-C18:0) + ATP => ADP + proton + 1,2-dioctadecanoyl-sn-glycerol 3-phosphate | cytosol | 2.7.1.107 | WP_002321307.1 or E6A31_RS07250 or E6A31_RS04595 or E6A31_RS07520 or WP_002294549.1 or HMPREF9526_RS09320 | -
diacylglycerol kinase (n-C18:1) | 1,2-Diacyl-sn-glycerol (dioctadec-11-enoyl, n-C18:1) + ATP => ADP + proton + 1,2-dioctadec-11-enoyl-sn-glycerol 3-phosphate | cytosol | 2.7.1.107 | WP_002321307.1 or E6A31_RS07250 or WP_002294549.1 or E6A31_RS07520 or E6A31_RS04595 or HMPREF9526_RS09320 | -
Ethanolamine-Phosphate Cytidylyltransferase | (2-Aminoethyl)phosphonate + CTP + proton => CMP-2-aminoethylphosphonate + Diphosphate | cytosol | 2.7.7.14 | HMPREF9526_RS01725 | -
Glycerol 1,2-cyclic phosphate 2-glycerophosphohydrolase | Glycerol 1,2-cyclic phosphate + Water <=> DL-Glyceryl 1-phosphate | cytosol | - | E6A31_RS09585 | -
Glycerophosphodiester Phosphodiesterase (Glycerophosphocholine) | sn-Glycero-3-phosphocholine + Water => Choline + Glycerol 3-phosphate + proton | cytosol | 3.1.4.2, 3.1.4.46 | (WP_002287775.1 or HMPREF9526_RS03820 or HMPREF9526_RS11370) or E6A31_RS09585 | -
Choline dehydrogenase (NADP) | Choline + Nicotinamide adenine dinucleotide phosphate <=> betaine aldehyde + proton + Nicotinamide adenine dinucleotide phosphate - reduced | cytosol | - | HMPREF9526_RS04885 or E6A31_RS02965 or E6A31_RS13330 or HMPREF9526_RS01255 or E6A31_RS07060 or E6A31_RS07065 or E6A31_RS00955 or WP_002287572.1 | -
Choline Kinase | ATP + Choline => ADP + choline phosphate(1-) + proton | cytosol | 2.7.1.32 | HMPREF9526_RS01150 or mvk | -
Glycerophosphodiester phosphodiesterase (Glycerophosphoethanolamine) | sn-Glycero-3-phosphoethanolamine + Water => Ethanolamine + Glycerol 3-phosphate + proton | cytosol | 3.1.4.46 | (HMPREF9526_RS11370 or WP_002287775.1 or HMPREF9526_RS03820) or E6A31_RS09585 | -
Glycerophosphodiester phosphodiesterase (Glycerophosphoglycerol) | Glycerophosphoglycerol + Water => Glycerol 3-phosphate + Glycerol + proton | cytosol | 3.1.4.46 | HMPREF9526_RS03820 or WP_002287775.1 or HMPREF9526_RS11370 | -
anteisopentadecanoyl-Diacylglycerol kinase | 1,2-Dianteisopentadecanoyl-sn-glycerol + ATP => ADP + proton + 1,2-dianteisopentadecanoyl-sn-glycerol 3-phosphate (12-methyl-tetradecanoyl, anteiso-C15) | cytosol | 2.7.1.107 | WP_002294549.1 or E6A31_RS04595 or E6A31_RS07520 or HMPREF9526_RS09320 or E6A31_RS07250 or WP_002321307.1 | -
isohexadecanoyl-Diacylglycerol kinase | 1,2-Diisohexadecanoyl-sn-glycerol + ATP => ADP + proton + 1,2-diisohexadecanoyl-sn-glycerol 3-phosphate (14-methyl-pentadecanoyl, iso-C16) | cytosol | 2.7.1.107 | HMPREF9526_RS09320 or WP_002294549.1 or E6A31_RS07520 or E6A31_RS04595 or WP_002321307.1 or E6A31_RS07250 | -
isopentadecanoyl-Diacylglycerol kinase | 1,2-Diisopentadecanoyl-sn-glycerol + ATP => ADP + proton + 1,2-diisopentadecanoyl-sn-glycerol 3-phosphate (13-methyl-tetradecanoyl, iso-C15) | cytosol | 2.7.1.107 | HMPREF9526_RS09320 or E6A31_RS04595 or E6A31_RS07520 or WP_002294549.1 or WP_002321307.1 or E6A31_RS07250 | -
isotetradecanoyl-Diacylglycerol kinase | 1,2-Diisotetradecanoyl-sn-glycerol + ATP => ADP + proton + 1,2-diisotetradecanoyl-sn-glycerol 3-phosphate (12-methyl-tridecanoyl, iso-C14) | cytosol | 2.7.1.107 | HMPREF9526_RS09320 or E6A31_RS04595 or E6A31_RS07520 or WP_002294549.1 or E6A31_RS07250 or WP_002321307.1 | -
Lysolecithin 2,3-acylmutase | 2-Acyl-Sn-Glycero-3-Phosphocholine <=> lysophosphatidylcholine | cytosol | - | HMPREF9526_RS04155 or glmM | -
CTP:N-methylethanolamine-phosphate cytidylyltransferase | N-methylethanolaminium phosphate(1-) + CTP + proton <=> CDP-N-methylethanolamine + Diphosphate | cytosol | - | WP_002312566.1 or HMPREF9526_RS08745 or WP_002297058.1 | -
Serine-phosphoethanolamine ethanolaminephosphohydrolase | Water + Serine phosphoethanolamine <=> O-phosphonatoethanaminium(1-) + proton + L-serine | cytosol | - | HMPREF9526_RS10310 | -
Phosphoethanolamine Cytidyltransferase | CTP + O-phosphonatoethanaminium(1-) + proton => CDP-ethanolamine(1-) + Diphosphate | cytosol | 2.7.7.14 | HMPREF9526_RS01725 | -
Alkyl Acylglycerol Phosphoethanolamine Transferase | 1-alkyl 2-acylglycerol + CDP-ethanolamine(1-) + proton => 1-alkyl 2-acylglycerol 3-phosphoethanolamine + CMP + Water | cytosol | - | HMPREF9526_RS06855 or mraY | -

Subsystem: Glycerophospholipid metabolism